One subsystem of AGORA2 Salmonella enterica subsp enterica serovar Agona str 38 O 03, a genome-scale metabolic model of Salmonella enterica subsp enterica serovar Agona str 38 O 03, version 2.01: 11 reactions and 2 genes.

1. 5-aminosalicylic acid acetylation
   5-Aminosalicylic Acid (Mesalamine) + Acetyl-CoA -> N-Acetyl-5-Aminosalicylic Acid + CoA  (cytosol)
   Genes: 1265621.3.1788_48.peg

2. Chloramphenicol Microbiota nitroreduction, periplasmatic
   Chloramphenicol [periplasm] + H+ [cytosol] + NADPH [cytosol] <-> H2O [cytosol] + NADP+ [cytosol] + Nitrosochloramphenicol [periplasm]

3. Cytochrome Cbb3 oxidase (Ubiquinol), periplasmatic
   4 H+ [cytosol] + 0.5 O2 [cytosol] + Ubiquinol-8 [cytosol] -> H2O [cytosol] + 4 H+ [periplasm] + Ubiquinone-8 [cytosol]

4. Clonazepam Microbiota nitroreduction, periplasmatic
   Clonazepam [periplasm] + 3 H+ [cytosol] + 3 NADPH [cytosol] <-> 7-Aminoclonazepam [periplasm] + 2 H2O [cytosol] + 3 NADP+ [cytosol]

5. Cytosine Deaminase (5-Fluorocytosine)
   5-Fluorocytosine + H2O + H+ -> 5-Fluorouracil + Ammonium  (cytosol)
   Genes: 1265621.3.1173.peg

6. H+/K+ Gastric/Non-Gastric P-ATPase And ABC ATPase, periplasmatic, EC 3.6.3.10, 3.6.3.12
   ATP [cytosol] + H2O [cytosol] + potassium [periplasm] -> ADP [cytosol] + H+ [periplasm] + potassium [cytosol] + phosphate [cytosol]

7. 5-aminosalicylic acid acetylation
   Acetyl-CoA + Isoniazid <-> N-Acetylisoniazid + CoA  (cytosol)
   Genes: 1265621.3.1788_48.peg

8. Nitrazepam Microbiota nitroreduction, periplasmatic
   3 H+ [periplasm] + 3 NADPH [cytosol] + Nitrazepam, Benzalin, Neozepam [periplasm] <-> 7-Amino Nitrozepam [periplasm] + 2 H2O [periplasm] + 3 NADP+ [cytosol]

9. Selenate reductase (2-demethylmenaquinone), periplasmatic
   2-Demethylmenaquinol 8 [cytosol] + selenate [periplasm] -> 2-Demethylmenaquinone 8 [cytosol] + H2O [periplasm] + selenite [periplasm]

10. Selenate reductase (Menaquinol), periplasmatic
   Menaquinol 8 [cytosol] + selenate [periplasm] -> H2O [periplasm] + Menaquinone 8 [cytosol] + selenite [periplasm]

11. NAD(P) transhydrogenase, periplasmatic, EC 1.6.1.1
   2 H+ [periplasm] + NADH [cytosol] + NADP+ [cytosol] -> 2 H+ [cytosol] + NAD+ [cytosol] + NADPH [cytosol]

Subsystem: Drug metabolism